One subsystem of AGORA2 Bacillus cereus BAG1X1 3, a genome-scale metabolic model of Bacillus cereus BAG1X1 3, version 2.01: 7 reactions and 7 genes.

1. galactarate dehydratase, EC 4.2.1.42
   D-Galactarate => 5-Dehydro-4-deoxy-D-glucarate + H2O  (cytosol)
   Genes: WP_001024153.1 or ICG_RS21255 or ICG_RS24785

2. 5-Dehydro-4-deoxy-D-glucarate hydro-lyase (decarboxylating), irreversible
   5-Dehydro-4-deoxy-D-glucarate + H+ => 2,5-Dioxopentanoate + CO2 + H2O  (cytosol)
   Genes: WP_000168687.1

3. glucarate dehydratase, EC 4.2.1.40
   D-glucarate(2-) => 5-Dehydro-4-deoxy-D-glucarate + H2O  (cytosol)
   Genes: WP_000471977.1

4. D-glucarate hydro-lyase, EC 4.2.1.40
   D-glucarate(2-) => 2-Dehydro-3-deoxy-D-glucarate + H2O  (cytosol)
   Genes: WP_000471977.1

5. L-gulono-1,4-lactone oxidase (EC 1.1.3.8)
   L-ascorbate + H+ <=> L-xylo-Hexulonolactone  (cytosol)
   Genes: ICG_RS23875

6. L-gulono-1,4-lactone oxidase (EC 1.1.3.8)
   L-gulono-1,4-lactone + O2 => Hydrogen peroxide + L-xylo-Hexulonolactone  (cytosol)
   Genes: ICG_RS23875

7. L-Gulono-1,4-lactone lactonohydrolase
   L-gulono-1,4-lactone + H2O <=> L-gulonate + H+  (cytosol)
   Genes: WP_000767699.1

Subsystem: Ascorbate and aldarate metabolism